# Cardiolipin Biosynthesis CL(20:4(5Z,8Z,11Z,14Z)/18:1(9Z)/22:5(7Z,10Z,13Z,16Z,19Z)/18:1(9Z)) (SMP0079867, PW080883)

Organism: Bos taurus
Category: Metabolic

## Summary
Cardiolipin (CL) is an important component of the inner mitochondrial membrane where it constitutes about 20% of the total lipid composition. It is essential for the optimal function of numerous enzymes that are involved in mitochondrial energy metabolism. (Wikipedia) Cardiolipin biosynthesis occurs mainly in the mitochondria, but there also exists an alternative synthesis route for CDP-diacylglycerol that takes place in the endoplasmic reticulum. This second route may supplement this pathway. All membrane-localized enzymes are coloured dark green in the image. First, dihydroxyacetone phosphate (or glycerone phosphate) from glycolysis is used by the cytosolic enzyme glycerol-3-phosphate dehydrogenase [NAD(+)] to synthesize sn-glycerol 3-phosphate. Second, the mitochondrial outer membrane enzyme glycerol-3-phosphate acyltransferase esterifies an acyl-group to the sn-1 position of sn-glycerol 3-phosphate to form 1-acyl-sn-glycerol 3-phosphate (lysophosphatidic acid or LPA). Third, the enzyme 1-acyl-sn-glycerol-3-phosphate acyltransferase converts LPA into phosphatidic acid (PA or 1,2-diacyl-sn-glycerol 3-phosphate) by esterifying an acyl-group to the sn-2 position of the glycerol backbone. PA is then transferred to the inner mitochondrial membrane to continue cardiolipin synthesis. Fourth, magnesium-dependent phosphatidate cytidylyltransferase catalyzes the conversion of PA into CDP-diacylglycerol. Fifth, CDP-diacylglycerol--glycerol-3-phosphate 3-phosphatidyltransferase synthesizes phosphatidylglycerophosphate (PGP). Sixth, phosphatidylglycerophosphatase and protein-tyrosine phosphatase dephosphorylates PGP to form phosphatidylglycerol (PG). Last, cardiolipin synthase catalyzes the synthesis of cardiolipin by transferring a phosphatidyl group from a second CDP-diacylglycerol to PG. It requires a divalent metal cation cofactor.

## Proteins
Glycerol-3-phosphate dehydrogenase [NAD(+)], cytoplasmic (GPD1, Q5EA88); Phosphatidate cytidylyltransferase 2 (CDS2, A0JNC1); Dihydroxyacetone phosphate acyltransferase (GNPAT, A4IF87); CDP-diacylglycerol--glycerol-3-phosphate 3-phosphatidyltransferase, mitochondrial (PGS1, Q2KJ28); CRLS1 protein (CRLS1, A5PJS7); Protein tyrosine phosphatase, mitochondrial 1 (PTPMT1, Q2NKZ7); 1-acyl-sn-glycerol-3-phosphate acyltransferase delta (AGPAT4, Q5E9R2)

## Metabolites
Arachidonyl-CoA; CDP-DG(20:4(5Z,8Z,11Z,14Z)/18:1(9Z)); CDP-DG(22:5(7Z,10Z,13Z,16Z,19Z)/18:1(9Z)); CL(20:4(5Z,8Z,11Z,14Z)/18:1(9Z)/22:5(7Z,10Z,13Z,16Z,19Z)/18:1(9Z)); Coenzyme A; Cytidine monophosphate; Cytidine triphosphate; Dihydroxyacetone phosphate; Glycerol 3-phosphate; Hydrogen Ion; LPA(20:4(5Z,8Z,11Z,14Z)/0:0); NAD; NADH; Oleoyl-CoA; PA(20:4(5Z,8Z,11Z,14Z)/18:1(9Z)); PG(20:4(5Z,8Z,11Z,14Z)/18:1(9Z)); PGP(20:4(5Z,8Z,11Z,14Z)/18:1(9Z)); Phosphate; Pyrophosphate; Water

## Reactions
1. NADH + Dihydroxyacetone phosphate + Hydrogen Ion => NAD + Glycerol 3-phosphate; enzyme: Glycerol-3-phosphate dehydrogenase [NAD(+)], cytoplasmic (GPD1)
2. Arachidonyl-CoA + Glycerol 3-phosphate => Coenzyme A + LPA(20:4(5Z,8Z,11Z,14Z)/0:0); enzyme: Dihydroxyacetone phosphate acyltransferase (GNPAT)
3. LPA(20:4(5Z,8Z,11Z,14Z)/0:0) + Oleoyl-CoA => Coenzyme A + PA(20:4(5Z,8Z,11Z,14Z)/18:1(9Z)); enzyme: 1-acyl-sn-glycerol-3-phosphate acyltransferase delta (AGPAT4)
4. Transport: PA(20:4(5Z,8Z,11Z,14Z)/18:1(9Z)) [Mitochondrial Outer Membrane] => PA(20:4(5Z,8Z,11Z,14Z)/18:1(9Z)) [Mitochondrial Inner Membrane]
5. PA(20:4(5Z,8Z,11Z,14Z)/18:1(9Z)) + Cytidine triphosphate => CDP-DG(20:4(5Z,8Z,11Z,14Z)/18:1(9Z)) + Pyrophosphate; enzyme: Phosphatidate cytidylyltransferase 2 (CDS2); EC 2.7.7.41
6. CDP-DG(20:4(5Z,8Z,11Z,14Z)/18:1(9Z)) + Glycerol 3-phosphate => Cytidine monophosphate + PGP(20:4(5Z,8Z,11Z,14Z)/18:1(9Z)); enzyme: CDP-diacylglycerol--glycerol-3-phosphate 3-phosphatidyltransferase, mitochondrial (PGS1); EC 2.7.8.5
7. Water + PGP(20:4(5Z,8Z,11Z,14Z)/18:1(9Z)) => Phosphate + PG(20:4(5Z,8Z,11Z,14Z)/18:1(9Z)); enzyme: Protein tyrosine phosphatase, mitochondrial 1 (PTPMT1)
8. CDP-DG(22:5(7Z,10Z,13Z,16Z,19Z)/18:1(9Z)) + PG(20:4(5Z,8Z,11Z,14Z)/18:1(9Z)) => Cytidine monophosphate + CL(20:4(5Z,8Z,11Z,14Z)/18:1(9Z)/22:5(7Z,10Z,13Z,16Z,19Z)/18:1(9Z)); enzyme: CRLS1 protein (CRLS1)

## Linked pathways
Glycolysis via Dihydroxyacetone phosphate